Butirosin and neomycin biosynthesis in Mycoplasma hyopneumoniae (strain 7448)
Subsystem of Path2Models BMID000000140231, a genome-scale metabolic model of Mycoplasma hyopneumoniae (strain 7448). It holds 1 reaction and 1 gene.
The model assigns no subsystems; reactions are grouped by the KEGG pathway of their KEGG reaction, so a group may be only a fragment of its pathway. Arrows are two-way because the pipeline did not curate directions.

- H(+) + beta-D-glucose 6-phosphate(2-) + ADP <=> ATP + D-glucopyranose in the intracellular. ATP:D-glucose 6-phosphotransferase (EC 2.7.1.1, 2.7.1.2), encoded by MHP7448_0517.